E3R11 (sirno/niche_expansion_data): genome-scale metabolic model of an organism or community that the file does not name
File E3R11.xml in the GitHub repository sirno/niche_expansion_data.
Description: This model was built with CarveMe version 1.2.2

The model has 2179 reactions, 1440 metabolites and 1017 genes. Metabolites by compartment: cytosol 855, periplasm 323, extracellular space 262.
The model file names no subsystems; reactions are grouped by the subsystem or pathway that their identifiers have in BiGG, VMH, KEGG or MetaCyc, so a group may be only a fragment of its pathway.

Subsystems (reactions, genes):
- Exchange and demand reactions: 258, 0
- Transport, Inner Membrane: 203, 124
- Transport, Outer Membrane Porin: 201, 7
- Glycerophospholipid metabolism: 170, 23
- Cofactor and Prosthetic Group Biosynthesis: 162, 164
- Nucleotide Salvage Pathway: 130, 69
- Transport: 108, 119
- Cell Envelope Biosynthesis: 102, 38
- Alternate Carbon Metabolism: 91, 71
- Membrane Lipid Metabolism: 61, 32
- Inorganic Ion Transport and Metabolism: 45, 47
- Transport, Outer Membrane: 41, 18
- Transport, extracellular: 38, 31
- Lipopolysaccharide Biosynthesis / Recycling: 36, 34
- Murein Recycling: 34, 29
- Oxidative Phosphorylation: 29, 53
- Arginine and proline metabolism: 27, 24
- Purine and Pyrimidine Biosynthesis: 25, 25
- Glycolysis / Gluconeogenesis: 21, 34
- Tyrosine, Tryptophan, and Phenylalanine Metabolism: 20, 23
- Valine, leucine, and isoleucine metabolism: 19, 17
- Methionine Metabolism: 16, 16
- Histidine metabolism: 15, 14
- Reactions with no subsystem: 15, 14
- Pyruvate metabolism: 14, 18
- Threonine and Lysine Metabolism: 14, 23
- Fatty acid synthesis: 14, 4
- PHAs Metabolism: 14, 1
- Pentose phosphate pathway: 14, 11
- Murein Biosynthesis: 13, 10
- Citric Acid Cycle: 13, 19
- Cysteine Metabolism: 13, 26
- Glycine and Serine Metabolism: 12, 19
- Folate Metabolism: 11, 14
- Alanine and Aspartate Metabolism: 10, 13
- Valine, leucine and isoleucine degradation: 7, 6
- Glutamate metabolism: 7, 10
- Anaplerotic Reactions: 7, 11
- Lipids: 6, 3
- Nitrogen metabolism: 6, 5
- Fatty Acid Metabolism: 6, 5
- Tyrosine metabolism: 5, 5
- Aromatic Compounds Degradation, B Ketoadipate pathway: 5, 1
- Vitamins and Cofactor Biosynthesis: 5, 3
- Carbohydrates and related molecules: 5, 3
- Glycine, serine and threonine metabolism: 5, 5
- Amino acids and related molecules: 5, 2
- NAD Metabolism: 5, 2
- Methylglyoxal Metabolism: 4, 5
- Aromatic Compound degradation: 4, 2
- Mannan Metabolism: 4, 2
- Propanoate metabolism: 3, 4
- Amino Acid Metabolism: 3, 3
- Glycerolipid metabolism: 3, 5
- Sulfur metabolism: 3, 4
- ATP-driven transport: 3, 5
- Nucleotides: 3, 2
- Glycine, serine, alanine, and threonine metabolism: 3, 3
- Glyoxylate Metabolism: 3, 2
- Fatty Acid Degradation: 2, 2
- TCA cycle: 2, 1
- Alternate Carbon and Nitrogen source, Amines and Polyamines Metabolism: 2, 2
- Starch and sucrose metabolism: 2, 0
- Pyrimidine catabolism: 2, 1
- Riboflavin metabolism: 2, 4
- Glyoxylate and dicarboxylate metabolism: 2, 4
- Calvin cycle/Pentose phosphate pathway: 2, 2
- Fructose and mannose metabolism: 2, 2
- Biomass and maintenance functions: 2, 3
- Respiration: 2, 2
- Benzoate degradation: 1, 1
- Urea cycle and metabolism of amino groups: 1, 2
- Alternate Carbon, Butanediol Metabolism: 1, 3
- Coenzymes and prosthetic groups: 1, 0
- Purine metabolism: 1, 0
- Purine metabolism (De novo): 1, 1
- IMP Biosynthesis: 1, 2
- Redox Metabolism: 1, 2
- Other Amino Acid Metabolism: 1, 2
- Nucleotide Metabolism: 1, 1
- Pyrimidine metabolism: 1, 1
- Tetrahydrobiopterin: 1, 0
- Fatty acid activation: 1, 2
- Phosphate and sulfur: 1, 0
- Iron uptake and metabolism: 1, 3
- Membrane bioenergetics: 1, 1
- Central Metabolism: 1, 1
- Galactose metabolism: 1, 0
- Glutathione metabolism: 1, 1
- Butanoate metabolism: 1, 1
- Terpenoid backbone biosynthesis: 1, 1
- Fatty acid elongation: 1, 2
- Polyprenyl Metabolism: 1, 1
- Channel-type facilitator: 1, 1
- Nitrite metabolism: 1, 1
- ORN transport: 1, 4
- Homogentisate Pathway: 1, 1
- Putative Transporters: 1, 1
- Vitamin B6 metabolism: 1, 1
- Carbon fixation: 1, 0
- PEP-dependent transporter: 1, 2
- Secondary transporters: 1, 0
- Alanine, aspartate and glutamate metabolism: 1, 1
- Lipopolysaccharide biosynthesis: 1, 0
- Cofactor and Prosthetic Group Metabolism: 1, 3
- Tryptophan metabolism: 1, 2
- Transport, ABC system: 1, 1
- Nucleotides and nucleic acids: 1, 2

Biomass reaction Biomass reaction: 0.000215957 10-Formyltetrahydrofolate + 0.497466 L-Alanine + 0.000215957 S-Adenosyl-L-methionine + 0.286451 L-Arginine + 0.233442 L-Asparagine + 0.233442 L-Aspartate + 52.4155 ATP + 0.00504062 Calcium + 0.00504062 Chloride + 0.000557809 Coenzyme A + 9.68419e-05 Co2+ + 0.129292 CTP + 0.000686609 Cu2+ + 0.0886878 L-Cysteine + 0.0253397 DATP + 0.0261638 DCTP + 0.0261638 DGTP + 0.0253397 DTTP + 0.000215957 Flavin adenine dinucleotide oxidized + 0.00650293 Fe2+ + 0.00756142 Fe3+ + 0.254849 L-Glutamine + 0.254849 L-Glutamate + 0.59329 Glycine + 0.208303 GTP + 47.0666 H2O + 0.0917461 L-Histidine + 0.281354 L-Isoleucine + 0.189029 Potassium + 0.436303 L-Leucine + 0.332324 L-Lysine + 0.148832 L-Methionine + 0.00840103 Magnesium + 0.000215957 5,10-Methylenetetrahydrofolate + 0.000669178 Mn2+ + 9.68419e-05 Menaquinol 8 + 0.00177318 Nicotinamide adenine dinucleotide + 0.000432883 Nicotinamide adenine dinucleotide phosphate + 0.179414 L-Phenylalanine + 0.214074 L-Proline + 0.000215957 Pyridoxal 5'-phosphate + 0.000215957 Riboflavin + 0.208977 L-Serine + 0.004201 Sulfate + 0.000215957 5,6,7,8-Tetrahydrofolate + 0.000215957 Thiamine diphosphate + 0.245675 L-Threonine + 0.0550478 L-Tryptophan + 0.133541 L-Tyrosine + 0.0968419 Undecaprenyl-diphospho-N-acetylmuramoyl-(N-acetylglucosamine)-L-ala-D-glu-meso-2,6-diaminopimeloyl-D-ala-D-ala + 0.139553 UTP + 0.409798 L-Valine + 0.000330231 Zinc => 52.2462 ADP + 52.2462 H+ + 52.242 Phosphate + 0.749462 Diphosphate